Lipopolysaccharide biosynthesis in Escherichia coli KTE44
Subsystem of AGORA2 Escherichia coli KTE44, a genome-scale metabolic model of Escherichia coli KTE44, version 2.01. It holds 30 reactions and 31 genes.

reaction | equation | compartment | EC | gene rule | PMID
KDOPSr: 3-deoxy-D-manno-octulosonic-acid 8-phosphate synthease, reversible | D-Arabinose 5-phosphate + H2O + Phosphoenolpyruvate <-> 3-Deoxy-D-manno-octulosonate 8-phosphate + phosphate | cytosol | 2.5.1.55 | WGI_RS15575 | -
KDOPP: 3-deoxy-manno-octulosonate-8-phosphatase | H2O + 3-Deoxy-D-manno-octulosonate 8-phosphate -> 3-Deoxy-D-manno-2-octulosonate + phosphate | cytosol | 3.1.3.45 | WGI_RS03760 | -
KDOCT2: 3-deoxy-manno-octulosonate cytidylyltransferase | CTP + 3-Deoxy-D-manno-2-octulosonate -> CMP-3-deoxy-D-manno-octulosonate + Diphosphate | cytosol | 2.7.7.38 | (WGI_RS17160 or WGI_RS05030 or WP_000011603.1 or WP_000030744.1) or (WP_000922446.1 or WGI_RS21185 or WGI_RS14070) | -
CDOSKT: 3-deoxy-D-manno-octulosonic acid transferase | CMP-3-deoxy-D-manno-octulosonate + KDO-lipid IV(A) <-> CMP + H+ + KDO(2)-lipid IV(A) | cytosol | 2.4.99.13 | - | -
EDTXS1: Endotoxin Synthesis (lauroyl transferase) | Dodecanoyl-ACP (n-C12:0ACP) + KDO(2)-lipid IV(A) -> acyl carrier protein + KDO(2)-lipid IV(A) with laurate | cytosol | 2.3.1.- | WGI_RS11720 or WGI_RS07905 or WGI_RS16270 | -
EDTXS2: Endotoxin Synthesis (myristoyl transferase) | KDO(2)-lipid IV(A) with laurate + Myristoyl-ACP (n-C14:0ACP) -> acyl carrier protein + KDO(2)-lipid (A) | cytosol | 2.3.1.- | - | -
HEPT1: heptosyltransferase I (LPS core synthesis) | ADP-L-glycero-D-manno-heptose + KDO(2)-lipid (A) -> ADP + H+ + heptosyl-kdo2-lipidA | cytosol | 2.4.1.- | WGI_RS01680 | -
HEPT2: heptosyltransferase II (LPS core synthesis) | ADP-L-glycero-D-manno-heptose + heptosyl-kdo2-lipidA -> ADP + H+ + heptosyl-heptosyl-kdo2-lipidA | cytosol | 2.4.1.- | WGI_RS01685 | -
HEPK1: LPS heptose kinase I (LPS core synthesis) | ATP + heptosyl-heptosyl-kdo2-lipidA -> ADP + H+ + phospho-heptosyl-heptosyl-kdo2-lipidA | cytosol | 2.7.1.166 | WGI_RS01630 | -
HEPT3: heptosyltransferase III (LPS core synthesis) | ADP-L-glycero-D-manno-heptose + phospho-heptosyl-heptosyl-kdo2-lipidA -> ADP + H+ + heptosyl-phospho-heptosyl-heptosyl-kdo2-lipidA | cytosol | 2.4.1.- | WGI_RS01620 | -
HEPK2: LPS heptose kinase II (LPS core synthesis) | ATP + heptosyl-phospho-heptosyl-heptosyl-kdo2-lipidA -> ADP + H+ + phospho-heptosyl-phospho-heptosyl-heptosyl-kdo2-lipidA | cytosol | 2.7.1.167 | WGI_RS01655 | -
MOAT3C: 3-deoxy-D-manno-octulosonic acid transferase III (LPS core biosynthesis) | CMP-3-deoxy-D-manno-octulosonate + phospho-heptosyl-phospho-heptosyl-heptosyl-kdo2-lipidA -> CMP + H+ + kdo-phospho-heptosyl-phospho-heptosyl-heptosyl-kdo2-lipidA | cytosol | 2.4.99.12 | - | -
RHAT1: rhamnosyltransferase I (LPS core biosynthesis) | dTDP-L-rhamnose + kdo-phospho-heptosyl-phospho-heptosyl-heptosyl-kdo2-lipidA -> dTDP + H+ + inner core oligosaccharide lipid A (E coli) | cytosol | 2.4.1.- | - | -
GLCTR1: glucosyltransferase I (LPS core synthesis) | inner core oligosaccharide lipid A (E coli) + UDPglucose -> glucosyl-inner core oligosaccharide lipid A + H+ + UDP | cytosol | 2.4.1.- | WGI_RS01625 | -
GALT1: galactosyltransferase I (LPS core synthesis) | glucosyl-inner core oligosaccharide lipid A + UDPglucose -> galactosyl-glucosyl-inner core oligosaccharide lipid A + H+ + UDP | cytosol | 2.4.1.- | WGI_RS01640 | -
GLCTR2: glucosyltransferase II (LPS core synthesis) | galactosyl-glucosyl-inner core oligosaccharide lipid A + UDPglucose -> glucosyl-galactosyl-glucosyl-inner core oligosaccharide lipid A + H+ + UDP | cytosol | 2.4.1.- | - | -
GLCTR3: glucosyltransferase III (LPS core synthesis) | glucosyl-galactosyl-glucosyl-inner core oligosaccharide lipid A + UDPglucose -> glucosyl-glucosyl-galactosyl-glucosyl-inner core oligosaccharide lipid A + H+ + UDP | cytosol | 2.4.1.- | - | -
HEPT4: heptosyltransferase IV (LPS core synthesis) | ADP-L-glycero-D-manno-heptose + glucosyl-glucosyl-galactosyl-glucosyl-inner core oligosaccharide lipid A -> ADP + core oligosaccharide lipid A + H+ | cytosol | 2.4.1.56 | WGI_RS01670 | -
MOAT: 3-deoxy-D-manno-octulosonic acid transferase | CMP-3-deoxy-D-manno-octulosonate + 2,3,23-Tetrakis(beta-hydroxymyristoyl)-D-glucosaminyl-1,6-beta-D-glucosamine 1,4-bisphosphate -> CMP + H+ + KDO-lipid IV(A) | cytosol | 2.4.99.12 | - | -
S7PIr: sedoheptulose 7-phosphate isomerase (reversible) | Sedoheptulose 7-phosphate <-> D-Glycero-D-manno-heptose 7-phosphate | cytosol | 5.3.1.- | - | -
GMHEPK: D-glycero-D-manno-heptose 7-phosphate kinase | ATP + D-Glycero-D-manno-heptose 7-phosphate -> ADP + D-Glycero-D-manno-heptose 1,7-bisphosphate + H+ | cytosol | 2.7.1.167, 2.7.7.70 | - | -
GMHEPPA: D-glycero-D-manno-heptose 1,7-bisphosphate phosphatase | D-Glycero-D-manno-heptose 1,7-bisphosphate + H2O -> D-Glycero-D-manno-heptose 1-phosphate + phosphate | cytosol | 3.1.3.82, 3.1.3.83 | WGI_RS21055 | -
GMHEPAT: D-glycero-D-manno-hepose 1-phosphate adenyltransferase | ATP + D-Glycero-D-manno-heptose 1-phosphate + H+ -> ADP-D-glycero-D-manno-heptose + Diphosphate | cytosol | 2.7.1.167, 2.7.7.70 | - | -
AGMHE: ADP-D-glycero-D-manno-heptose epimerase | ADP-D-glycero-D-manno-heptose -> ADP-L-glycero-D-manno-heptose | cytosol | 5.1.3.20 | WGI_RS01690 | -
TDPDRRr: dTDP-4-dehydrorhamnose reductase, reversible | dTDP-4-dehydro-6-deoxy-L-mannose(2-) + H+ + NADPH <-> dTDP-L-rhamnose + NADP+ | cytosol | 1.1.1.133 | WGI_RS10150 or WGI_RS10150 | -
UHGADA: UDP-3-O-acetylglucosamine deacetylase | H2O + UDP-3-O-(3-hydroxytetradecanoyl)-N-acetylglucosamine -> Acetate + UDP-3-O-(3-hydroxytetradecanoyl)-D-glucosamine | cytosol | 3.5.1.108 | WP_000595482.1 or WGI_RS21535 | -
U23GAAT: UDP-3-O-(3-hydroxymyristoyl)glucosamine acyltransferase | (R)-3-Hydroxytetradecanoyl-[acyl-carrier protein] + UDP-3-O-(3-hydroxytetradecanoyl)-D-glucosamine -> acyl carrier protein + H+ + UDP-2,3-bis(3-hydroxytetradecanoyl)glucosamine | cytosol | 2.3.1.191 | WGI_RS21165 | -
LPADSS: Lipid A disaccaride synthase | 2,3-Bis(3-hydroxytetradecanoyl)-beta-D-glucosaminyl 1-phosphate + UDP-2,3-bis(3-hydroxytetradecanoyl)glucosamine -> H+ + Lipid A Disaccharide + UDP | cytosol | 2.4.1.182 | WP_001529688.1 or WGI_RS21150 | -
TDSK: Tetraacyldisaccharide 4kinase | ATP + Lipid A Disaccharide -> ADP + H+ + 2,3,23-Tetrakis(beta-hydroxymyristoyl)-D-glucosaminyl-1,6-beta-D-glucosamine 1,4-bisphosphate | cytosol | 2.7.1.130 | WP_000570539.1 or WGI_RS17175 | -
USHD: UDP-sugar hydrolase | H2O + UDP-2,3-bis(3-hydroxytetradecanoyl)glucosamine -> 2 H+ + 2,3-Bis(3-hydroxytetradecanoyl)-beta-D-glucosaminyl 1-phosphate + UMP | cytosol | 3.6.1.45 | WGI_RS19255 | -